Folate metabolism in Acinetobacter pittii ANC 3678
Subsystem of AGORA2 Acinetobacter pittii ANC 3678, a genome-scale metabolic model of Acinetobacter pittii ANC 3678, version 2.01. It holds 30 reactions and 33 genes.

1. 4-amino-4-deoxychorismate synthase (ADCS), EC 2.6.1.85
   chorismate + L-glutamine -> 4-amino-4-deoxychorismate + L-glutamate  (cytosol)
   Genes: 1217673.3.1347_21.peg or 1217673.3.3115_22.peg

2. 4-aminobenzoate synthase (ADCL), EC 4.1.3.38
   4-amino-4-deoxychorismate -> 4-Aminobenzoate + proton + Pyruvate  (cytosol)
   Genes: 1217673.3.1197.peg

3. dihydropteroate synthase (DHPS), EC 2.5.1.15
   2-Amino-4-hydroxy-6-hydroxymethyl-7,8-dihydropteridine + 4-Aminobenzoate -> Dihydropteroate + Water  (cytosol)
   Genes: F930_RS10985 or WP_005067606.1

4. dihydrofolate synthase (DHFS), EC 6.3.2.12
   ATP + Dihydropteroate + L-glutamate -> ADP + 7,8-Dihydrofolate + proton + hydrogenphosphate  (cytosol)
   Genes: 1217673.3.3513_11_19.peg

5. dihydrofolate reductase (DHFOR2), EC 1.5.1.3
   7,8-Dihydrofolate + Nicotinamide adenine dinucleotide phosphate <-> Folate + Nicotinamide adenine dinucleotide phosphate - reduced  (cytosol)
   Genes: F930_RS07610

6. Dihydrofolate Reductase (DHFR), EC 1.5.1.3
   7,8-Dihydrofolate + proton + Nicotinamide adenine dinucleotide phosphate - reduced <-> Nicotinamide adenine dinucleotide phosphate + 5,6,7,8-Tetrahydrofolate  (cytosol)
   Genes: 1217673.3.368_12.peg

7. 5-Formyltetrahydrofolate:L-glutamate N-formiminotransferase (5MTHFGLUNFT)
   5-formyltetrahydrofolate(2-) + L-glutamate <-> proton + N-Formyl-L-glutamate + 5,6,7,8-Tetrahydrofolate  (cytosol)
   Genes: F930_RS08520 or WP_005066547.1

8. TetrahydrofolateL-glutamate gamma-ligase (ADP-forming) (FPGS_tm), EC 6.3.2.17
   ATP + L-glutamate + 5,6,7,8-Tetrahydrofolate -> ADP + proton + hydrogenphosphate + Tetrahydrofolyl-[Glu](2)  (cytosol)
   Genes: 1217673.3.3513_11_19.peg

9. Glutamate formiminotransferase (EC 2.1.2.5) @ Glutamate formyltransferase (GLUFORT)
   5-Formiminotetrahydrofolate + L-glutamate <-> N-Formimidoyl-L-glutamate + proton + 5,6,7,8-Tetrahydrofolate  (cytosol)
   Genes: F930_RS08520 or WP_005066547.1

10. Glycine Cleavage System (GLYCL), EC 2.1.2.10
   Glycine + Nicotinamide adenine dinucleotide + 5,6,7,8-Tetrahydrofolate -> Carbon dioxide + 5,10-Methylenetetrahydrofolate + Nicotinamide adenine dinucleotide - reduced + Ammonium  (cytosol)
   Genes: WP_005067747.1 or F930_RS11540

11. methylenetetrahydrofolate reductase NADPH2 (METFR), EC 1.5.1.20
   5-Methyltetrahydrofolate + Nicotinamide adenine dinucleotide phosphate <-> 2 proton + 5,10-Methylenetetrahydrofolate + Nicotinamide adenine dinucleotide phosphate - reduced  (cytosol)
   Genes: F930_RS12865

12. Methylenetetrahydrofolate Dehydrogenase (NADP) (MTHFD), EC 1.5.1.5
   5,10-Methylenetetrahydrofolate + Nicotinamide adenine dinucleotide phosphate <-> 5,10-Methenyltetrahydrofolate + Nicotinamide adenine dinucleotide phosphate - reduced  (cytosol)
   Genes: F930_RS11020 and F930_RS11020

13. aminomethyltransferase (FOMETR)
   5-formyltetrahydrofolate(2-) + proton <-> Water + 5,10-Methenyltetrahydrofolate  (cytosol)
   Genes: WP_005067747.1 or F930_RS11540

14. Methenyltetrahydrofolate Cyclohydrolase (MTHFC), EC 3.5.4.9
   Water + 5,10-Methenyltetrahydrofolate <-> 10-Formyltetrahydrofolate + proton  (cytosol)
   Genes: F930_RS11020 and F930_RS11020

15. Folylpolyglutamate Synthetase (10Fthf) (FPGS7), EC 6.3.2.17
   10-Formyltetrahydrofolate + ATP + 4 L-glutamate -> 10-formyltetrahydrofolate-[Glu](5) + ADP + 3 Water + proton + hydrogenphosphate  (cytosol)
   Genes: F930_RS04955 and F930_RS04955

16. formyltetrahydrofolate deformylase (FTHFD), EC 3.5.1.10
   10-Formyltetrahydrofolate + Water -> Formate + proton + 5,6,7,8-Tetrahydrofolate  (cytosol)
   Genes: F930_RS07580 or WP_005066088.1

17. Formate:dihydrofolate ligase (ADP-forming) (FDHFL)
   ATP + 7,8-Dihydrofolate + Formate <-> 10-Formyldihydrofolate + ADP + hydrogenphosphate  (cytosol)
   Genes: WP_002118843.1

18. rxn03005 (THFHL)
   N2-Formyl-N1-(5-phospho-D-ribosyl)glycinamide + 2 proton + 5,6,7,8-Tetrahydrofolate <-> N1-(5-Phospho-D-ribosyl)glycinamide + Water + 5,10-Methenyltetrahydrofolate  (cytosol)
   Genes: F930_RS11540 or WP_005067747.1

19. dihydropteroate synthase (FOLD3), EC 2.5.1.15
   2-Amino-4-hydroxy-6-hydroxymethyl-7,8-dihydropteridine diphosphate + 4-Aminobenzoate -> Dihydropteroate + Diphosphate  (cytosol)
   Genes: 1217673.3.1039.peg

20. alkaline phosphatase (Dihydroneopterin) (AKP1), EC 3.1.3.1
   7,8-dihydroneopterin 3-triphosphate(4-) + 3 Water -> Dihydroneopterin + 2 proton + 3 hydrogenphosphate  (cytosol)
   Genes: F930_RS07645 or F930_RS0104200 or F930_RS21000

21. dihydroneopterin aldolase (DHNPA), EC 4.1.2.25
   Dihydroneopterin -> 2-Amino-4-hydroxy-6-hydroxymethyl-7,8-dihydropteridine + glycolaldehyde  (cytosol)
   Genes: 1217673.3.1621_7.peg

22. 2-amino-4-hydroxy-6-hydroxymethyldihydropteridine diphosphokinase (HPPK), EC 2.7.6.3
   2-Amino-4-hydroxy-6-hydroxymethyl-7,8-dihydropteridine + ATP -> 2-Amino-4-hydroxy-6-hydroxymethyl-7,8-dihydropteridine diphosphate + AMP + proton  (cytosol)
   Genes: 1217673.3.1622.peg or 1217673.3.504.peg

23. Meso-diaminopimelate D-dehydrogenase (DAPMDH), EC 1.4.1.16
   meso-2,6-Diaminoheptanedioate + Water + Nicotinamide adenine dinucleotide phosphate <-> proton + L-2-Amino-6-oxopimelate + Nicotinamide adenine dinucleotide phosphate - reduced + Ammonium  (cytosol)
   Genes: 1217673.3.1133.peg

24. Dihydroneopterin triphosphate pyrophosphatase (DNTPPA), EC 3.6.1.-
   7,8-dihydroneopterin 3-triphosphate(4-) + Water -> Dihydroneopterin monophosphate + proton + Diphosphate  (cytosol)

25. Dihydroneopterin monophosphate dephosphorylase (DNMPPA), EC 3.6.1.-
   Dihydroneopterin monophosphate + Water -> Dihydroneopterin + hydrogenphosphate  (cytosol)

26. 5-Formethyltetrahydrofolate Cyclo-Ligase (FTHFCL), EC 6.3.3.2
   5-formyltetrahydrofolate(2-) + ATP -> ADP + 5,10-Methenyltetrahydrofolate + hydrogenphosphate  (cytosol)
   Genes: (WP_005070553.1 or F930_RS19415) or (WP_002116949.1 or WP_005068684.1 or WP_005068616.1)

27. GTP 7, 8-8, 9-Dihydrolase (r0120), EC 3.5.4.16
   GTP + Water -> Formamidopyrimidine nucleoside triphosphate  (cytosol)
   Genes: F930_RS12435 or F930_RS18125

28. Formamidopyrimidine Nucleoside Triphosphate 7, 8-8, 9-Dihydrolase (r0775), EC 3.5.4.16
   Formamidopyrimidine nucleoside triphosphate + Water -> 2,5-Diaminopyrimidine nucleoside triphosphate + Formate + proton  (cytosol)
   Genes: F930_RS12435 or F930_RS18125

29. GTP 7, 8-8, 9-Dihydrolase (r0777), EC 3.5.4.16
   2,5-Diaminopyrimidine nucleoside triphosphate -> 2,5-Diamino-6-(5-triphosphoryl-3,4-trihydroxy-2-oxopentyl)- amino-4-oxopyrimidine  (cytosol)
   Genes: F930_RS12435 or F930_RS18125

30. 2-Amino-4-Hydroxy-6- (Erythro-1, 2, 3-Trihydroxypropyl) Dihydropteridine Triphosphate 7, 8-8, 9-Dihydrolase (r0708), EC 3.5.4.16
   7,8-dihydroneopterin 3-triphosphate(4-) + Water -> 2,5-Diamino-6-(5-triphosphoryl-3,4-trihydroxy-2-oxopentyl)- amino-4-oxopyrimidine  (cytosol)
   Genes: F930_RS12435 or F930_RS18125

Genes: F930_RS08520, WP_005066547.1, 1217673.3.1197.peg, 1217673.3.1347_21.peg, 1217673.3.3115_22.peg, F930_RS07645, F930_RS0104200, F930_RS21000, 1217673.3.1133.peg, F930_RS07610, 1217673.3.368_12.peg, 1217673.3.3513_11_19.peg, 1217673.3.1621_7.peg, F930_RS10985, WP_005067606.1, WP_002118843.1, 1217673.3.1039.peg, WP_005067747.1, F930_RS11540, F930_RS04955, WP_005070553.1, F930_RS19415, WP_002116949.1, WP_005068684.1, WP_005068616.1, F930_RS07580, WP_005066088.1, 1217673.3.1622.peg, 1217673.3.504.peg, F930_RS12865, F930_RS11020, F930_RS12435, F930_RS18125